EMBL GEMs Mycoplasma dispar ATCC 27140: Purine and Pyrimidine Biosynthesis
Organism: Mycoplasma dispar ATCC 27140
3 reactions and 2 genes.
The model file names no subsystems; reactions are grouped by the subsystem or pathway that their identifiers have in BiGG, VMH, KEGG or MetaCyc, so a group may be only a fragment of its pathway.

1. CTP synthase (glutamine) (CTPS2), EC 6.3.4.2
   ATP + L-Glutamine + H2O + UTP → ADP + CTP + L-Glutamate + 2 H+ + Phosphate  (cytosol)
   Genes: WP_044635302.1

2. Guanylate kinase  GMPdATP (GK2), EC 2.7.4.8
   DATP + GMP ⇌ DADP + GDP  (cytosol)
   Genes: WP_044635656.1

3. IMP dehydrogenase (IMPD), EC 1.1.1.205
   H2O + IMP + NAD+ → H+ + NADH + Xanthosine 5'-phosphate  (cytosol)